Synthesis and degradation of ketone bodies in Rickettsia canadensis str. CA410
Subsystem of Path2Models BMID000000140360, a genome-scale metabolic model of Rickettsia canadensis str. CA410. It holds 2 reactions and 2 genes.
The model assigns no subsystems; reactions are grouped by the KEGG pathway of their KEGG reaction, so a group may be only a fragment of its pathway. Arrows are two-way because the pipeline did not curate directions.

1. (R)-3-Hydroxybutanoate:NAD+ oxidoreductase, EC 1.1.1.30
   (R)-3-hydroxybutanoate + NAD(+) <-> H(+) + NADH(2-) + acetoacetate  (intracellular)
   Genes: RCA_05245

2. succinyl-CoA:acetoacetate CoA-transferase, EC 2.8.3.5
   acetoacetate + succinyl-CoA(5-) <-> acetoacetyl-CoA(4-) + succinate(2-)  (intracellular)
   Genes: RCA_01755